One subsystem of Core_model_1_0_0_alpha (Subasree514/Flux_Simulations), a genome-scale metabolic model of an organism or community that the file does not name: 20 reactions.

1. ALANINE--TRNA-LIGASE-RXN:Alanine--tRNA ligase, EC 6.1.1.7
   ATP + H+ + L-ALPHA-ALANINE + ALA_tRNAs → Charged ALA tRNAs + PPi + AMP  (cytoplasm)

2. ARGININE--TRNA-LIGASE-RXN:Arginine--tRNA ligase, EC 6.1.1.19
   H+ + ARG_tRNAs + ATP + L-Arginine → Charged ARG tRNAs + PPi + AMP  (cytoplasm)

3. ASPARAGINE--TRNA-LIGASE-RXN:Asparagine--tRNA ligase, EC 6.1.1.22
   L-Asparagine + H+ + ATP + ASN_tRNAs → AMP + PPi + Charged ASN tRNAs  (cytoplasm)

4. ASPARTATE--TRNA-LIGASE-RXN:Aspartate--tRNA ligase, EC 6.1.1.12
   ATP + H+ + ASP_tRNAs + L-ASPARTATE → PPi + Charged ASP tRNAs + AMP  (cytoplasm)

5. CYSTEINE--TRNA-LIGASE-RXN:Cysteine--tRNA ligase, EC 6.1.1.4
   ATP [cytoplasm] + Charged CYS tRNAs [cytoplasm] + L-Cysteine [cytoplasm] + H+ [plastid] → PPi [cytoplasm] + AMP [cytoplasm] + Charged CYS tRNAs [cytoplasm]

6. GLURS-RXN:Glutamate--tRNA ligase, EC 6.1.1.17
   H+ + ATP + L-Glutamate + GLT_tRNAs → Charged GLT tRNAs + PPi + AMP  (cytoplasm)

7. GLUTAMINE--TRNA-LIGASE-RXN:Glutamine--tRNA ligase, EC 6.1.1.18
   L-Glutamine + H+ + ATP + GLN_tRNAs → PPi + Charged GLN tRNAs + AMP  (cytoplasm)

8. GLYCINE--TRNA-LIGASE-RXN:Glycine--tRNA ligase, EC 6.1.1.14
   ATP + GLY_tRNAs + Glycine + H+ → Charged GLY tRNAs + PPi + AMP  (cytoplasm)

9. HISTIDINE--TRNA-LIGASE-RXN:Histidine--tRNA ligase, EC 6.1.1.21
   H+ + L-Histidine + ATP + HIS_tRNAs → AMP + Charged HIS tRNAs + PPi  (cytoplasm)

10. ISOLEUCINE--TRNA-LIGASE-RXN:Isoleucine--tRNA ligase, EC 6.1.1.5
   ATP + ILE_tRNAs + H+ + L-Isoleucine → Charged ILE tRNAs + PPi + AMP  (cytoplasm)

11. LEUCINE--TRNA-LIGASE-RXN:Leucine--tRNA ligase, EC 6.1.1.4
   H+ + L-Leucine + ATP + LEU_tRNAs → Charged LEU tRNAs + PPi + AMP  (cytoplasm)

12. LYSINE--TRNA-LIGASE-RXN:Lysine--tRNA ligase, EC 6.1.1.6
   H+ + ATP + LYS_tRNAs + L-Lysine → Charged LYS tRNAs + PPi + AMP  (cytoplasm)

13. METHIONINE--TRNA-LIGASE-RXN:Methionine--tRNA ligase, EC 6.1.1.10
   H+ + L-Methionine + ATP + MET_tRNAs → PPi + Charged MET tRNAs + AMP  (cytoplasm)

14. PHENYLALANINE--TRNA-LIGASE-RXN:Phenylalanine--tRNA ligase, EC 6.1.1.20
   L-Phenylalanine + H+ + ATP + PHE_tRNAs → PPi + Charged PHE tRNAs + AMP  (cytoplasm)

15. PROLINE--TRNA-LIGASE-RXN:Proline--tRNA ligase, EC 6.1.1.4
   L-Proline [cytoplasm] + ATP [cytoplasm] + Charged PRO tRNAs [cytoplasm] + H+ [plastid] → AMP [cytoplasm] + Charged PRO tRNAs [cytoplasm] + PPi [cytoplasm]

16. SERINE--TRNA-LIGASE-RXN:Serine--tRNA ligase, EC 6.1.1.11
   H+ + ATP + L-Serine + SER_tRNAs → Charged SER tRNAs + PPi + AMP  (cytoplasm)

17. THREONINE--TRNA-LIGASE-RXN:Threonine--tRNA ligase, EC 6.1.1.3
   H+ + ATP + THR_tRNAs + L-Threonine → Charged THR tRNAs + PPi + AMP  (cytoplasm)

18. TRYTOPHAN--TRNA-LIGASE-RXN:Tryptophan--tRNA ligase, EC 6.1.1.4
   L-Tryptophan [cytoplasm] + ATP [cytoplasm] + Charged TRP tRNAs [cytoplasm] + H+ [plastid] → Charged TRP tRNAs [cytoplasm] + PPi [cytoplasm] + AMP [cytoplasm]

19. TYROSINE--TRNA-LIGASE-RXN:Tyrosine--tRNA ligase, EC 6.1.1.1
   H+ + L-Tyrosine + TYR_tRNAs + ATP → Charged TYR tRNAs + PPi + AMP  (cytoplasm)

20. VALINE--TRNA-LIGASE-RXN:Valine--tRNA ligase, EC 6.1.1.9
   H+ + ATP + L-Valine + VAL_tRNAs → Charged VAL tRNAs + AMP + PPi  (cytoplasm)

Subsystem: tRNA charging